Organism: Prevotella timonensis 4401737 = DSM 22865 = JCM 15640
Category: Metabolite Pathway / Metabolic
Propagated by homology from SMP0000903

Summary
The degradation of galactose, also known as Leloir pathway, requires 3 main enzymes once Beta-D-galactose has been converted to galactose through an Aldose-1-epimerase. These are: galactokinase , galactose-1-phosphate uridylyltransferase and UDP-glucose 4-epimerase. Beta-D-galactose can be uptaken from the environment through a galactose proton symporter. It can also be produced by lactose degradation involving a lactose permease to uptake lactose from the environment and a beta-galactosidase to turn lactose into Beta-D-galactose. Galactose is degraded through the following process: Beta-D-galactose is introduced into the cytoplasm through a galactose proton symporter, or it can be synthesized from an alpha lactose that is introduced into the cytoplasm through a lactose permease. Alpha lactose interacts with water through a beta-galactosidase resulting in a beta-D-glucose and beta-D-galactose. Beta-D-galactose is isomerized into D-galactose. D-Galactose undergoes phosphorylation through a galactokinase, hence producing galactose 1 phosphate. On the other side of the pathway, a gluose-1-phosphate (product of the interaction of alpha-D-glucose 6-phosphate with a phosphoglucomutase resulting in a alpha-D-glucose-1-phosphate, an isomer of Glucose 1-phosphate, or an isomer of Beta-D-glucose 1-phosphate) interacts with UTP and a hydrogen ion in order to produce a uridine diphosphate glucose. This is followed by the interaction of galactose-1-phosphate with an established amount of uridine diphosphate glucose through a galactose-1-phosphate uridylyltransferase, which in turn output a glucose-1-phosphate and a uridine diphosphate galactose. The glucose -1-phosphate is transformed into a uridine diphosphate glucose through UTP--glucose-1-phosphate uridylyltransferase. The product, uridine diphosphate glucose, can undergo a reversible reaction in which it can be turned into uridine diphosphategalactose through an UDP-glucose 4-epimerase, and so the cycle can keep going as long as more lactose or galactose is imported into the cell.

Pathway: Galactose Degradation/Leloir Pathway (SMP0428668)